One subsystem of 28091.9 (emmamglass/PATHGENN), a genome-scale metabolic model of Neisseria weaveri: 3 reactions and 5 genes.
The model file names no subsystems; reactions are grouped by the subsystem or pathway that their identifiers have in BiGG, VMH, KEGG or MetaCyc, so a group may be only a fragment of its pathway.
The model names genes by KEGG entries, such as vei:Veis_0353. These are probably homologs, not this organism's own genes.

1. Acylamide aminohydrolase, EC 3.5.1.4
   Benzamide + H2O => Benzoate + NH3  (cytosol)
   Genes: vei:Veis_0353 or nci:NCTC10296_00205 or lagg:B0E33_10030

2. Nitrile aminohydrolase, EC 3.5.5.1
   Cyanobenzene + 2 H2O <=> NH3 + Benzoate  (cytosol)
   Genes: dar:Daro_3329

3. 4-Hydroxybenzoate Carboxy-Lyase (Phenol-Forming), EC 4.1.1.61
   4-Hydroxybenzoate + H+ => Phenol + CO2  (cytosol)
   Genes: nwe:SAMEA3174300_0654

Genes: vei:Veis_0353, nci:NCTC10296_00205, lagg:B0E33_10030, nwe:SAMEA3174300_0654, dar:Daro_3329

Subsystem: Aminobenzoate degradation